16bestgem Phaeodactylum tricornutum: hydroxycinnamic acid tyramine amides biosynthesis
Organism: Phaeodactylum tricornutum
5 reactions and 5 genes.

- L-tyrosine + H+ => tyramine + CO2 in the cytosol. L-Tyrosine carboxy-lyase, encoded by PHATRDRAFT_17671.
- tyramine + trans-cinnamoyl-CoA => H+ + cinnamoyltyramine + CoA in the cytosol. RXN-8713, encoded by PHATRDRAFT_7649 and PHATRDRAFT_49336 and PHATRDRAFT_13208 and PHATRDRAFT_54721.
- tyramine + sinapoyl-CoA => H+ + sinapoyltyramine + CoA in the cytosol. RXN-8714, encoded by PHATRDRAFT_7649 and PHATRDRAFT_49336 and PHATRDRAFT_13208 and PHATRDRAFT_54721.
- (E)-4-coumaroyl-CoA + tyramine => H+ + (4-coumaroyl)tyramine + CoA in the cytosol. RXN-8715, encoded by PHATRDRAFT_7649 and PHATRDRAFT_49336 and PHATRDRAFT_13208 and PHATRDRAFT_54721.
- feruloyl-CoA + tyramine <=> H+ + N-feruloyltyramine + CoA in the cytosol. Feruloyl-CoA:tyramine N-(hydroxycinnamoyl)transferase, encoded by PHATRDRAFT_7649 and PHATRDRAFT_49336 and PHATRDRAFT_13208 and PHATRDRAFT_54721.